One subsystem of AGORA2 Streptococcus agalactiae STIR CD 23, a genome-scale metabolic model of Streptococcus agalactiae STIR CD 23, version 2.01: 20 reactions and 4 genes.

1. Chorismate pyruvate lyase, EC 4.1.3.40
   chorismate => 4-hydroxybenzoate + Pyruvate  (cytosol)
   MetaNetX MNXR1161

2. Hydroxybenzoate octaprenyltransferase, EC 2.5.1.39
   4-hydroxybenzoate + all-trans-Octaprenyl diphosphate => 3-Octaprenyl-4-hydroxybenzoate + Diphosphate  (cytosol)
   MetaNetX MNXR55621

3. Octaprenyl-hydroxybenzoate decarboxylase, EC 4.1.1.-
   3-Octaprenyl-4-hydroxybenzoate + H+ => 2-Octaprenylphenol + CO2  (cytosol)
   MetaNetX MNXR3978

4. 2-Octaprenylphenol hydroxylase (anaerobic)
   2-Octaprenylphenol + 2 ATP + 3 H2O + NAD+ => 2-Octaprenyl-6-hydroxyphenol + 2 ADP + 3 H+ + NADH + 2 phosphate  (cytosol)
   MetaNetX MNXR3981

5. 2-octaprenyl-6-hydroxyphenol methylase, EC 2.1.1.222, 2.1.1.64
   2-Octaprenyl-6-hydroxyphenol + S-Adenosyl-L-methionine => 2-Octaprenyl-6-methoxyphenol + S-Adenosyl-L-homocysteine + H+  (cytosol)
   MetaNetX MNXR3953

6. 2-octaprenyl-6-methoxyphenol hydroxylase (anaerobic), EC 1.14.13.-
   2-Octaprenyl-6-methoxyphenol + 2 ATP + 3 H2O + NAD+ => 2-Octaprenyl-6-methoxy-1,4-benzoquinol + 2 ADP + 3 H+ + NADH + 2 phosphate  (cytosol)

7. 2-Octaprenyl-6-methoxy-benzoquinol methylase, EC 2.1.1.201
   2-Octaprenyl-6-methoxy-1,4-benzoquinol + S-Adenosyl-L-methionine => 2-Octaprenyl-3-methyl-6-methoxy- 1,4-benzoquinol + S-Adenosyl-L-homocysteine + H+  (cytosol)
   MetaNetX MNXR69584

8. 2-Octaprenyl-3-methyl-6-methoxy-1,4-benzoquinol hydroxylase (anaerobic), EC 1.14.13.-
   2-Octaprenyl-3-methyl-6-methoxy- 1,4-benzoquinol + 2 ATP + 3 H2O + NAD+ => 2-Octaprenyl-3-methyl-5-hydroxy-6-methoxy-1,4-benzoquinol + 2 ADP + 3 H+ + NADH + 2 phosphate  (cytosol)
   MetaNetX MNXR69587

9. 3-Dimethylubiquinonol 3-methyltransferase, EC 2.1.1.64
   2-Octaprenyl-3-methyl-5-hydroxy-6-methoxy-1,4-benzoquinol + S-Adenosyl-L-methionine => S-Adenosyl-L-homocysteine + H+ + Ubiquinol-8  (cytosol)
   MetaNetX MNXR1632

10. S-adenosylmethione:2-demthylmenaquinone methyltransferase (menaquinone 7), reversed, EC 2.1.1.163
   S-Adenosyl-L-homocysteine + H+ + Menaquinone 7 => 2-Demethylmenaquinone 7 + S-Adenosyl-L-methionine  (cytosol)
   MetaNetX MNXR81103

11. 1,4-dihydroxy-2-naphthoate polyprenyltransferase, EC 2.5.1.74
   2-Demethylmenaquinone 7 + CO2 + NADH + Diphosphate => 1,4-Dihydroxy-2-naphthoate + all-trans-Heptaprenyl diphosphate + NAD+  (cytosol)
   MetaNetX MNXR79883

12. 1,4-dihydroxy-2-naphthoate octaprenyltransferase (EC 2.5.1.74)
   1,4-Dihydroxy-2-naphthoate + Phytyl diphosphate <=> CO2 + Demethylphylloquinone + H+ + Diphosphate  (cytosol)
   Genes: QOR44_RS08485
   MetaNetX MNXR74896

13. 1,4-dihydroxy-2-naphthoate octaprenyltransferase
   1,4-Dihydroxy-2-naphthoate + all-trans-Octaprenyl diphosphate => 2-Demethylmenaquinone 8 + CO2 + H+ + Diphosphate  (cytosol)
   Genes: 1154851.3.1957.peg

14. S-adenosylmethione:2-demthylmenaquinone methyltransferase (menaquinone 8)
   2-Demethylmenaquinone 8 + S-Adenosyl-L-methionine <=> S-Adenosyl-L-homocysteine + H+ + Menaquinone 8  (cytosol)
   Genes: 1154851.3.491.peg or 1154851.3.493.peg
   MetaNetX MNXR68360

15. 1,4-dihydroxy-2-naphthoate octaprenyltransferase, EC 2.5.1.74
   1,4-Dihydroxy-2-naphthoate + H+ + all-trans-Octaprenyl diphosphate => 2-Demethylmenaquinol 8 + CO2 + Diphosphate  (cytosol)
   Genes: QOR44_RS08485
   MetaNetX MNXR55224

16. 2 succinyl 6 hydroxy 2 4 cyclohexadiene 1 carboxylate synthase, EC 4.2.99.20, 2.2.1.9
   2-Oxoglutarate + H+ + Isochorismate <=> 2-Succinyl-6-hydroxy-2,4-cyclohexadiene-1-carboxylate + CO2 + Pyruvate  (cytosol)
   MetaNetX MNXR27537

17. O-succinylbenzoate-CoA synthase, EC 4.2.1.-
   2-Succinyl-6-hydroxy-2,4-cyclohexadiene-1-carboxylate => H2O + o-Succinylbenzoate  (cytosol)
   MetaNetX MNXR4945

18. o-succinylbenzoate-CoA ligase, EC 6.2.1.26
   ATP + CoA + o-Succinylbenzoate => AMP + Diphosphate + O-Succinylbenzoyl-CoA  (cytosol)
   MetaNetX MNXR4944

19. naphthoate synthase, EC 4.1.3.36
   O-Succinylbenzoyl-CoA => CoA + 1,4-Dihydroxy-2-naphthoate  (cytosol)
   MetaNetX MNXR3857

20. isochorismate synthase, EC 5.4.99.6
   chorismate <=> Isochorismate  (cytosol)
   MetaNetX MNXR3070

Genes: 1154851.3.491.peg, 1154851.3.493.peg, QOR44_RS08485, 1154851.3.1957.peg

Subsystem: Ubiquinone and other terpenoid-quinone biosynthesis